G177_gf (liaochen1988/Deep_learning_metabolomics_Sergei): Murein Biosynthesis
Organism: an organism or community that the file does not name
8 reactions and 4 genes.
The model file names no subsystems; reactions are grouped by the subsystem or pathway that their identifiers have in BiGG, VMH, KEGG or MetaCyc, so a group may be only a fragment of its pathway.

1. Murein D,D-carboxypeptidase (murein5p3p) (periplasm), EC 3.4.16.4
   H2O + Two linked disacharide pentapeptide and tripeptide murein units (uncrosslinked, middle of chain) => D-Alanine + Two linked disacharide tetrapeptide and tripeptide murein units (uncrosslinked, middle of chain)  (periplasm)
   Genes: PFFPKHCH_00703

2. Murein polymerizing transglycosylase
   2 Undecaprenyl-diphospho-N-acetylmuramoyl-(N-acetylglucosamine)-L-ala-D-glu-meso-2,6-diaminopimeloyl-D-ala-D-ala [cytosol] => 2 H+ [cytosol] + Two linked disacharide pentapeptide murein units (uncrosslinked, middle of chain) [periplasm] + 2 Undecaprenyl diphosphate [cytosol]
   Genes: PFFPKHCH_00249 or PFFPKHCH_00439

3. Murein crosslinking transpeptidase 1A:(A2pm->D-ala) (periplasm)
   Two linked disacharide pentapeptide murein units (uncrosslinked, middle of chain) => D-Alanine + Two disacharide linked murein units, pentapeptide crosslinked tetrapeptide (A2pm->D-ala) (middle of chain)  (periplasm)
   Genes: PFFPKHCH_00662

4. Murein D,D-carboxypeptidase (murein5px4p) (periplasm), EC 3.4.16.4
   H2O + Two disacharide linked murein units, pentapeptide crosslinked tetrapeptide (A2pm->D-ala) (middle of chain) => D-Alanine + Two disacharide linked murein units, tetrapeptide corsslinked tetrapeptide (A2pm->D-ala) (middle of chain)  (periplasm)
   Genes: PFFPKHCH_00703

5. Murein crosslinking transpeptidase 1B:(A2pm->A2pm) (periplasm)
   Two linked disacharide pentapeptide murein units (uncrosslinked, middle of chain) => D-Alanyl-D-alanine + Two disacharide linked murein units, pentapeptide corsslinked tripeptide (A2pm->A2pm) (middle of chain)  (periplasm)
   Genes: PFFPKHCH_00662

6. Murein D,D-carboxypeptidase (murein5p5p) (periplasm), EC 3.4.16.4
   H2O + Two linked disacharide pentapeptide murein units (uncrosslinked, middle of chain) => D-Alanine + Two linked disacharide pentapeptide and tetrapeptide murein units (uncrosslinked, middle of chain)  (periplasm)
   Genes: PFFPKHCH_00703

7. Murein D,D-carboxypeptidase (murein5p4p) (periplasm), EC 3.4.16.4
   H2O + Two linked disacharide pentapeptide and tetrapeptide murein units (uncrosslinked, middle of chain) => D-Alanine + Two linked disacharide tetrapeptide murein units (uncrosslinked, middle of chain)  (periplasm)
   Genes: PFFPKHCH_00703

8. Murein L,D-carboxypeptidase (murein4p4p) (periplasm), EC 3.4.17.13
   H2O + Two linked disacharide tetrapeptide murein units (uncrosslinked, middle of chain) => D-Alanine + Two linked disacharide tetrapeptide and tripeptide murein units (uncrosslinked, middle of chain)  (periplasm)

Genes: PFFPKHCH_00662, PFFPKHCH_00703, PFFPKHCH_00249, PFFPKHCH_00439